One subsystem of SRR9274798.asm1 (Gibbons-Lab/2021_microbiome_course_data), a genome-scale metabolic model of an organism or community that the file does not name: 13 reactions and 13 genes.
The model file names no subsystems; reactions are grouped by the subsystem or pathway that their identifiers have in BiGG, VMH, KEGG or MetaCyc, so a group may be only a fragment of its pathway.

reaction | equation | compartment | EC | gene rule | PMID
3-sulfino-alanine transaminase (irreversible) | 3-Sulfino-L-alanine + 2-Oxoglutarate + H+ ⇌ 3-Sulfinopyruvate + L-Glutamate | cytosol | 2.6.1.1 | k141_0_5 | -
Alanyl aminopeptidase (cys-gly) | Cys Gly + H2O → L-Cysteine + Glycine | cytosol | 3.4.11.1, 3.4.11.2, 3.4.11.23, 3.4.13.-, 3.4.13.18 | k141_33_71 or k141_33_98 or k141_66_16 | -
Cysteine Desulfhydrase | L-Cysteine + H2O → Hydrogen sulfide + Ammonium + Pyruvate | cytosol | 4.4.1.1, 4.4.1.28, 4.4.1.8 | k141_26_48 or k141_32_72 or k141_74_144 or k141_75_41 | -
Cysteine synthase | O-Acetyl-L-serine + Hydrogen sulfide → Acetate + L-Cysteine + H+ | cytosol | 2.5.1.47, 2.5.1.65 | k141_48_93 or k141_74_145 | -
Cysteine desulfurase | L-Cysteine ⇌ L-Alanine + Sulfur | cytosol | - | k141_33_71 | -
Cysteine transaminase | 2-Oxoglutarate + L-Cysteine → L-Glutamate + Mercaptopyruvate | cytosol | 2.6.1.1, 2.6.1.3 | k141_0_5 or k141_21_119 | -
Cysteine synthase | O-Acetyl-L-serine + Hydrogen sulfide → Acetate + L-Cysteine + H+ | cytosol | 2.5.1.47, 2.5.1.65 | k141_74_145 | -
ASPA2 | 3-Sulfino-L-alanine + 2-Oxoglutarate + H+ → 3-Sulfinopyruvate + L-Glutamate | cytosol | - | k141_0_5 | -
Phosphoadenylyl-sulfate reductase (thioredoxin) | 3'-Phosphoadenylyl sulfate + Reduced thioredoxin → 2 H+ + Adenosine 3',5'-bisphosphate + Sulfite + Oxidized thioredoxin | cytosol | 1.8.4.8 | k141_23_4 | -
Serine O-acetyltransferase | Acetyl-CoA + L-Serine ⇌ O-Acetyl-L-serine + CoA | cytosol | 2.3.1.30 | k141_21_82 | -
Cysteine synthase  Thiosulfate | O-Acetyl-L-serine + Reduced thioredoxin + Thiosulfate → Acetate + L-Cysteine + H+ + Sulfite + Oxidized thioredoxin | cytosol | 2.5.1.47, 2.5.1.49, 4.2.99.8 | k141_48_93 or k141_74_145 | -
O-acetyl-L-serine sulfhydrylase | O-Acetyl-L-serine + Thiosulfate → Acetate + S-Sulfo-L-cysteine | cytosol | 2.5.1.47 | k141_26_48 or k141_74_145 | -
S-sulfo-L-cysteine sulfite lyase | 2 Reduced glutathione + S-Sulfo-L-cysteine → L-Cysteine + Oxidized glutathione + H+ + Sulfite | cytosol | - | - | -

Subsystem: Cysteine Metabolism